Alanine and Aspartate Metabolism in Achromobacter xylosoxidans
Subsystem of Achromobacter xylosoxidans GCA_001957045.1 (cristalzucsd/Achromobacter_xylosoxidans), a genome-scale metabolic model of Achromobacter xylosoxidans. It holds 9 reactions and 8 genes.
The model file names no subsystems; reactions are grouped by the subsystem or pathway that their identifiers have in BiGG, VMH, KEGG or MetaCyc, so a group may be only a fragment of its pathway.

1. Alanine racemase, EC 5.1.1.1
   L-Alanine ⇌ D-Alanine  (cytoplasm)
   Genes: G_OMG90188__46__1 or G_OMG80163__46__1

2. D-Amino acid dehydrogenase, EC 1.4.99.1
   H2O + D-Alanine + Flavin adenine dinucleotide oxidized → Flavin adenine dinucleotide reduced + Ammonium + Pyruvate  (cytoplasm)
   Genes: G_OMG78875__46__1

3. L-alanine transaminase, EC 2.6.1.2
   2-Oxoglutarate + L-Alanine ⇌ L-Glutamate + Pyruvate  (cytoplasm)
   Genes: G_OMG85916__46__1

4. Aspartate transaminase, EC 2.6.1.1
   2-Oxoglutarate + L-Aspartate ⇌ L-Glutamate + Oxaloacetate  (cytoplasm)
   Genes: G_OMG80287__46__1 or G_OMG80287__46__1

5. L-asparaginase, EC 3.5.1.38, 3.5.5.4, 3.5.1.1
   H2O + L-Asparagine → Ammonium + L-Aspartate  (periplasm)
   Genes: G_OMG90392__46__1

6. L-aspartase, EC 4.3.1.1
   L-Aspartate → Ammonium + Fumarate  (cytoplasm)
   Genes: G_OMG84562__46__1

7. L-asparaginase, EC 3.5.1.38, 3.5.5.4, 3.5.1.1
   H2O + L-Asparagine → L-Aspartate + Ammonium  (cytoplasm)
   Genes: G_OMG90392__46__1

8. Asparagine synthetase, EC 6.3.1.1, 6.3.5.4
   L-Aspartate + Ammonium + ATP → H+ + Diphosphate + AMP + L-Asparagine  (cytoplasm)
   Genes: G_OMG91930__46__1

9. Asparagine synthase (glutamine-hydrolysing), EC 6.3.5.4
   L-Aspartate + ATP + L-Glutamine + H2O → H+ + Diphosphate + L-Glutamate + AMP + L-Asparagine  (cytoplasm)
   Genes: G_OMG91930__46__1

Genes: G_OMG90188__46__1, G_OMG80163__46__1, G_OMG85916__46__1, G_OMG80287__46__1, G_OMG84562__46__1, G_OMG90392__46__1, G_OMG91930__46__1, G_OMG78875__46__1